BiGGr 316435_10: Biomass and maintenance functions
Organism: Escherichia coli Nissle 1917 (genome 316435.10)
4 reactions and 1 gene.
The model file names no subsystems; reactions are grouped by the subsystem or pathway that their identifiers have in BiGG, VMH, KEGG or MetaCyc, so a group may be only a fragment of its pathway.

1. ATP maintenance requirement, EC 3.6.1.15, 3.6.1.3, 3.6.1.5
   ATP(4-) + water => ADP(3-) + hydron + hydrogenphosphate  (cytosol)

2. ATP maintenance requirement
   ATP(4-) + water => ADP(3-) + hydron + hydrogenphosphate  (cytosol)
   Genes: OOFGMAPI_04653

3. Biomass reaction
   0.000223 (6R)-10-formyltetrahydrofolate(2-) [cytosol] + 2.6e-05 di-mu-sulfido-diiron(2+) [cytosol] + 0.000223 3-(all-trans-octaprenyl)benzene-1,2-diol [cytosol] + 0.00026 tetra-mu3-sulfido-tetrairon(2+) [cytosol] + 0.000223 Flavin adenine dinucleotide oxidized [cytosol] + 0.013894 Two disacharide linked murein units, pentapeptide crosslinked tetrapeptide (A2pm->D-ala) (middle of chain) [periplasm] + 0.075214 Phosphatidylethanolamine (dihexadec-9enoyl, n-C16:1) [periplasm] + 0.513689 L-alanine [cytosol] + 0.000223 (S)-S-adenosyl-L-methionine [cytosol] + 0.295792 L-argininium(1+) [cytosol] + 0.241055 L-asparagine [cytosol] + 0.241055 L-aspartate(1-) [cytosol] + 75.5522 ATP(4-) [cytosol] + 2e-06 biotinate [cytosol] + 0.005205 calcium(2+) [cytosol] + 0.005205 chloride [cytosol] + 0.000576 coenzyme A(4-) [cytosol] + 2.5e-05 cobalt(2+) [cytosol] + 0.133508 CTP(4-) [cytosol] + 0.000709 copper(2+) [cytosol] + 0.09158 L-cysteine zwitterion [cytosol] + 0.026166 dATP(4-) [cytosol] + 0.027017 dCTP(4-) [cytosol] + 0.027017 dGTP(4-) [cytosol] + 0.026166 dTTP(4-) [cytosol] + 0.006715 iron(2+) [cytosol] + 0.007808 iron(3+) [cytosol] + 0.26316 L-glutamine [cytosol] + 0.26316 L-glutamate(1-) [cytosol] + 0.612638 glycine [cytosol] + 0.215096 GTP(4-) [cytosol] + 70.0288 water [cytosol] + 0.094738 L-histidine zwitterion [cytosol] + 0.290529 L-isoleucine zwitterion [cytosol] + 0.195193 potassium(1+) [cytosol] + 0.019456 (KDO)2-lipid IVA(6-) [extracellular space] + 0.450531 L-leucine zwitterion [cytosol] + 0.343161 L-lysinium(1+) [cytosol] + 0.153686 L-methionine [cytosol] + 0.008675 magnesium(2+) [cytosol] + 0.000223 (6R)-5,10-methylenetetrahydrofolate(2-) [cytosol] + 0.000691 manganese(2+) [cytosol] + 7e-06 molybdate [cytosol] + 0.001831 NAD(1-) [cytosol] + 0.000447 NADP(3-) [cytosol] + 0.013013 ammonium [cytosol] + 0.000323 nickel(2+) [cytosol] + 0.063814 1,2-dihexadecanoyl-sn-glycero-3-phosphoethanolamine zwitterion [periplasm] + 0.185265 L-phenylalanine zwitterion [cytosol] + 0.000223 ferroheme b(2-) [cytosol] + 0.221055 L-proline [cytosol] + 0.000223 pyridoxal 5'-phosphate(2-) [cytosol] + 0.000223 riboflavin [cytosol] + 0.215792 L-serine [cytosol] + 0.000223 siroheme(8-) [cytosol] + 0.004338 sulfate [cytosol] + 9.8e-05 succinyl-CoA(5-) [cytosol] + 0.000223 (6S)-5,6,7,8-tetrahydrofolate(2-) [cytosol] + 0.000223 thiamine(1+) diphosphate(3-) [cytosol] + 0.253687 L-threonine zwitterion [cytosol] + 0.056843 L-tryptophan zwitterion [cytosol] + 0.137896 L-tyrosine [cytosol] + 5.5e-05 ditrans,polycis-undecaprenyl diphosphate(3-) [cytosol] + 0.144104 UTP(4-) [cytosol] + 0.423162 L-valine zwitterion [cytosol] + 0.000341 zinc(2+) [cytosol] => 75.3772 ADP(3-) [cytosol] + 75.3772 hydron [cytosol] + 75.3732 hydrogenphosphate [cytosol] + 0.773903 diphosphate(3-) [cytosol]

4. Biomass reaction
   0.000223 (6R)-10-formyltetrahydrofolate(2-) [cytosol] + 0.000223 2-demethylmenaquinol-8 [cytosol] + 2.5e-05 di-mu-sulfido-diiron(2+) [cytosol] + 0.000248 tetra-mu3-sulfido-tetrairon(2+) [cytosol] + 0.000223 5-Methyltetrahydrofolate [cytosol] + 0.002944 Cardiolipin (tetrahexadecanoyl, n-C16:0) [periplasm] + 0.00229 Cardiolipin (tetrahexadec-9-enoyl, n-C16:1) [periplasm] + 0.00118 Cardiolipin (tetraoctadec-11-enoyl, n-C18:1) [periplasm] + 0.008151 Core oligosaccharide lipid A [extracellular space] + 0.000223 Flavin adenine dinucleotide oxidized [cytosol] + 0.154187 Glycogen [cytosol] + 3e-06 Lipoate (protein bound) [cytosol] + 7e-06 Molybdopterin cytosine dinucleotide [cytosol] + 7e-06 Molybdopterin guanine dinucleotide [cytosol] + 0.001345 Two linked disacharide tripeptide murein units (uncrosslinked, middle of chain) [periplasm] + 0.000605 Two disacharide linked murein units, tripeptide crosslinked tetrapeptide (A2pm->D-ala) (middle of chain) [periplasm] + 0.005381 Two linked disacharide tetrapeptide murein units (uncrosslinked, middle of chain) [periplasm] + 0.005448 Two disacharide linked murein units, tetrapeptide corsslinked tetrapeptide (A2pm->D-ala) (middle of chain) [periplasm] + 0.000673 Three disacharide linked murein units (tetrapeptide crosslinked tetrapeptide (A2pm->D-ala) & tetrapeptide corsslinked tetrapeptide (A2pm->D-ala)) (middle of chain) [periplasm] + 0.03435 Phosphatidylethanolamine (dihexadec-9enoyl, n-C16:1) [periplasm] + 0.017704 Phosphatidylethanolamine (dioctadec-11-enoyl, n-C18:1) [periplasm] + 0.010599 Phosphatidylglycerol (dihexadecanoyl, n-C16:0) [periplasm] + 0.008244 Phosphatidylglycerol (dihexadec-9-enoyl, n-C16:1) [periplasm] + 0.004249 Phosphatidylglycerol (dioctadec-11-enoyl, n-C18:1) [periplasm] + 0.000279 acetyl-CoA(4-) [cytosol] + 0.000223 cobamamide [cytosol] + 0.499149 L-alanine [cytosol] + 0.000223 (S)-S-adenosyl-L-methionine [cytosol] + 0.28742 L-argininium(1+) [cytosol] + 0.234232 L-asparagine [cytosol] + 0.234232 L-aspartate(1-) [cytosol] + 75.5522 ATP(4-) [cytosol] + 2e-06 biotinate [cytosol] + 0.004952 calcium(2+) [cytosol] + 0.000223 chorismate(2-) [cytosol] + 0.004952 chloride [cytosol] + 0.000168 coenzyme A(4-) [cytosol] + 2.4e-05 cobalt(2+) [cytosol] + 0.129799 CTP(4-) [cytosol] + 0.000674 copper(2+) [cytosol] + 0.088988 L-cysteine zwitterion [cytosol] + 0.024805 dATP(4-) [cytosol] + 0.025612 dCTP(4-) [cytosol] + 0.025612 dGTP(4-) [cytosol] + 0.024805 dTTP(4-) [cytosol] + 0.000223 enterobactin [cytosol] + 0.006388 iron(2+) [cytosol] + 0.007428 iron(3+) [cytosol] + 0.255712 L-glutamine [cytosol] + 0.255712 L-glutamate(1-) [cytosol] + 0.595297 glycine [cytosol] + 0.000223 glutathionate(1-) [cytosol] + 0.209121 GTP(4-) [cytosol] + 70.0288 water [cytosol] + 0.000223 ferroheme o(2-) [cytosol] + 0.092056 L-histidine zwitterion [cytosol] + 0.282306 L-isoleucine zwitterion [cytosol] + 0.18569 potassium(1+) [cytosol] + 0.437778 L-leucine zwitterion [cytosol] + 0.333448 L-lysinium(1+) [cytosol] + 3.1e-05 malonyl-CoA(5-) [cytosol] + 0.149336 L-methionine [cytosol] + 0.008253 magnesium(2+) [cytosol] + 0.000223 (6R)-5,10-methylenetetrahydrofolate(2-) [cytosol] + 0.000658 manganese(2+) [cytosol] + 7e-06 molybdate [cytosol] + 0.000223 menaquinol-8 [cytosol] + 0.001787 NAD(1-) [cytosol] + 4.5e-05 NADH(2-) [cytosol] + 0.000112 NADP(3-) [cytosol] + 0.000335 NADPH(4-) [cytosol] + 0.012379 ammonium [cytosol] + 0.000307 nickel(2+) [cytosol] + 0.044164 1,2-dihexadecanoyl-sn-glycero-3-phosphoethanolamine zwitterion [periplasm] + 0.180021 L-phenylalanine zwitterion [cytosol] + 0.000223 ferroheme b(2-) [cytosol] + 0.214798 L-proline [cytosol] + 0.03327 1,4-butanediammonium [cytosol] + 0.000223 pyridoxal 5'-phosphate(2-) [cytosol] + 0.000223 ubiquinol-8 [cytosol] + 0.000223 riboflavin [cytosol] + 0.209684 L-serine [cytosol] + 0.000223 siroheme(8-) [cytosol] + 0.004126 sulfate [cytosol] + 0.006744 spermidine(3+) [cytosol] + 9.8e-05 succinyl-CoA(5-) [cytosol] + 0.000223 (6S)-5,6,7,8-tetrahydrofolate(2-) [cytosol] + 0.000223 thiamine(1+) diphosphate(3-) [cytosol] + 0.246506 L-threonine zwitterion [cytosol] + 0.055234 L-tryptophan zwitterion [cytosol] + 0.133993 L-tyrosine [cytosol] + 5.5e-05 ditrans,polycis-undecaprenyl diphosphate(3-) [cytosol] + 0.140101 UTP(4-) [cytosol] + 0.411184 L-valine zwitterion [cytosol] + 0.000324 zinc(2+) [cytosol] => 75.3772 ADP(3-) [cytosol] + 75.3772 hydron [cytosol] + 75.3732 hydrogenphosphate [cytosol] + 0.749831 diphosphate(3-) [cytosol]